Fructose and mannose metabolism - Brucella suis VBI22
KEGG pathway bsv00051
Organism: Brucella suis VBI22 (Prokaryotes > Bacteria > Alphaproteobacteria > Brucella)
Genes are placed on KEGG's reference pathway by orthology. The organism may not use every step.
Class: Metabolism > Carbohydrate metabolism

## GDP-Man biosynthesis, Fru-6P => GDP-Man (module M01000, complete in this genome)
Step 1: D-Fructose 6-phosphate <=> D-Mannose 6-phosphate. D-Mannose 6-phosphate <=> D-Fructose 6-phosphate (R00772, EC 5.3.1.8). Catalysed by mannose-1-phosphate guanylyltransferase / mannose-6-phosphate isomerase: BSVBI22_B0343; mannose-6-phosphate isomerase: manA (BSVBI22_A0535).
Step 2: D-Mannose 6-phosphate <=> D-Mannose 1-phosphate (R01818, EC 5.4.2.8). Catalysed by phosphomannomutase: BSVBI22_A0533, BSVBI22_B0344.
Step 3: D-Mannose 1-phosphate => GDP-mannose. GTP + D-Mannose 1-phosphate <=> Diphosphate + GDP-mannose (R00885, EC 2.7.7.13). Catalysed by mannose-1-phosphate guanylyltransferase: BSVBI22_A0534; mannose-1-phosphate guanylyltransferase / mannose-6-phosphate isomerase: BSVBI22_B0343.

## GDP-L-Fuc biosynthesis, GDP-Man => GDP-L-Fuc (module M01016, complete in this genome)
Step 1: GDP-mannose => GDP-4-dehydro-6-deoxy-D-mannose. GDP-mannose <=> GDP-4-dehydro-6-deoxy-D-mannose + H2O (R00888, EC 4.2.1.47). Catalysed by GDPmannose 4,6-dehydratase: gmd (BSVBI22_A0521), BSVBI22_B0415.
Step 2: GDP-4-dehydro-6-deoxy-D-mannose => GDP-L-fucose. GDP-L-fucose + NADP+ <=> GDP-4-dehydro-6-deoxy-D-mannose + NADPH + H+ (R05692, EC 1.1.1.271). Catalysed by GDP-L-fucose synthase: BSVBI22_B0414.

## Further reactions
D-Fructose => D-Fructose 6-phosphate. ATP + D-Fructose <=> ADP + D-Fructose 6-phosphate (R00760, EC 2.7.1.4). Catalysed by fructokinase: cscK (BSVBI22_A0115).
D-Fructose 1,6-bisphosphate => D-Fructose 6-phosphate. D-Fructose 1,6-bisphosphate + H2O <=> D-Fructose 6-phosphate + Orthophosphate (R00762, EC 3.1.3.11). Catalysed by fructose-1,6-bisphosphatase I: fbp (BSVBI22_B0864); fructose-1,6-bisphosphatase II / sedoheptulose-1,7-bisphosphatase: glpX (BSVBI22_A1269).
D-Fructose 1,6-bisphosphate <=> D-Glyceraldehyde 3-phosphate. D-Fructose 1,6-bisphosphate <=> Glycerone phosphate + D-Glyceraldehyde 3-phosphate (R01068, EC 4.1.2.13). Catalysed by fructose-bisphosphate aldolase, class II: fbaA (BSVBI22_B0863).
D-Glyceraldehyde 3-phosphate <=> Glycerone phosphate (R01015, EC 5.3.1.1). Catalysed by triosephosphate isomerase (TIM): tpiA (BSVBI22_A1134).
D-Fructose 1-phosphate <=> Glycerone phosphate + D-Glyceraldehyde (R02568, EC 4.1.2.13). Catalysed by fructose-bisphosphate aldolase, class II: fbaA.
D-Mannose => D-Mannose 6-phosphate. Protein N(pi)-phospho-L-histidine + D-Mannose <=> Protein histidine + D-Mannose 6-phosphate (R02630, EC 2.7.1.191). Catalysed by mannose PTS system EIIA component: BSVBI22_A2090.
2,4-Diketo-3-deoxy-L-fuconate => (S)-Lactate. 2,4-Diketo-3-deoxy-L-fuconate + H2O <=> (S)-Lactate + Pyruvate (R10691, EC 3.7.1.26). Catalysed by 2,4-didehydro-3-deoxy-L-rhamnonate hydrolase: BSVBI22_A0244.
alpha-D-Glucose <=> D-Fructose (R00878, EC 5.3.1.5). Catalysed by xylose isomerase: xylA (BSVBI22_A0543).
L-Fuculose 1-phosphate => (S)-Lactaldehyde + Glycerone phosphate. L-Fuculose 1-phosphate <=> Glycerone phosphate + (S)-Lactaldehyde (R02262, EC 4.1.2.17). Catalysed by L-fuculose-phosphate aldolase: BSVBI22_B1101.
L-Fuconate => 2-Dehydro-3-deoxy-L-fuconate. L-Fuconate <=> 2-Dehydro-3-deoxy-L-fuconate + H2O (R03688, EC 4.2.1.68). Catalysed by L-fuconate dehydratase: BSVBI22_A0245.
2-Dehydro-3-deoxy-L-fuconate => 2,4-Diketo-3-deoxy-L-fuconate. 2-Dehydro-3-deoxy-L-fuconate + NAD+ <=> 2,4-Diketo-3-deoxy-L-fuconate + NADH + H+ (R10690, EC 1.1.1.434). Catalysed by 2-dehydro-3-deoxy-L-fuconate 4-dehydrogenase: BSVBI22_A0243.
alpha-L-Fucopyranose <=> beta-L-Fucopyranose (R10764, EC 5.1.3.29). Catalysed by L-fucose mutarotase: fucU (BSVBI22_A1332).
D-Mannitol 1-phosphate <=> Mannitol. D-Mannitol 1-phosphate + H2O <=> Mannitol + Orthophosphate (R02167, EC 3.1.3.22). Catalysed by mannitol-1-/sugar-/sorbitol-6-phosphatase: BSVBI22_A0857.

## Modules complete in this genome
GDP-L-Fuc biosynthesis, GDP-Man => GDP-L-Fuc (M01016)
GDP-Man biosynthesis, Fru-6P => GDP-Man (M01000)
